SRR22360824_bin.10 (ParkinsonLab/Chicken_microbiome): L-lysine biosynthesis VI
Organism: an organism or community that the file does not name
3 reactions and 3 genes.

- ATP + L-Aspartate <-> ADP + 4-Phospho-L-aspartate in the cytosol. ATP:L-aspartate 4-phosphotransferase (EC 2.7.2.4), encoded by k141_133816_1131_2255. KEGG R00480; MetaNetX MNXR96085.
- LL-2,6-Diaminopimelate <-> meso-2,6-Diaminopimelate in the cytosol. LL-2,6-Diaminoheptanedioate 2-epimerase (EC 5.1.1.7), encoded by k141_180609_2751_1972. KEGG R02735; MetaNetX MNXR97143.
- 2-Oxoglutarate + LL-2,6-Diaminopimelate -> H2O + H+ + L-Glutamate + tetrahydrodipicolinate in the cytosol. LL-2,6-diaminoheptanedioate:2-oxoglutarate aminotransferase (EC 2.6.1.83), encoded by k141_180609_1937_726. KEGG R07613; MetaNetX MNXR97144.